Purine metabolism - Mannheimia varigena USDA-ARS-USMARC-1296
KEGG pathway mvi00230
Organism: Mannheimia varigena USDA-ARS-USMARC-1296 (Prokaryotes > Bacteria > other Gammaproteobacteria > Mannheimia)
Derived from the reference map by orthology, which does not show that the pathway is active here.
Class: Metabolism > Nucleotide metabolism

De novo purine biosynthesis, PRPP + glutamine => IMP (module M00048, complete in this genome):
(1) 5-Phospho-alpha-D-ribose 1-diphosphate + L-Glutamine => 5-Phosphoribosylamine. 5-Phosphoribosylamine + Diphosphate + L-Glutamate <=> L-Glutamine + 5-Phospho-alpha-D-ribose 1-diphosphate + H2O (R01072, EC 2.4.2.14). Catalysed by amidophosphoribosyltransferase: X808_13120.
(2) 5-Phosphoribosylamine => 5'-Phosphoribosylglycinamide. ATP + 5-Phosphoribosylamine + Glycine <=> ADP + Orthophosphate + 5'-Phosphoribosylglycinamide (R04144, EC 6.3.4.13). Catalysed by phosphoribosylamine---glycine ligase: X808_5150.
(3) 5'-Phosphoribosylglycinamide => 5'-Phosphoribosyl-N-formylglycinamide. 10-Formyltetrahydrofolate + 5'-Phosphoribosylglycinamide <=> Tetrahydrofolate + 5'-Phosphoribosyl-N-formylglycinamide (R04325, EC 2.1.2.2). Catalysed by phosphoribosylglycinamide formyltransferase 1: X808_5350. Alternatively: Formate + ATP + 5'-Phosphoribosylglycinamide <=> ADP + Orthophosphate + 5'-Phosphoribosyl-N-formylglycinamide (R06974, EC 6.3.1.21). Catalysed by phosphoribosylglycinamide formyltransferase 2: X808_6890.
(4) 5'-Phosphoribosyl-N-formylglycinamide => 2-(Formamido)-N1-(5'-phosphoribosyl)acetamidine. ATP + 5'-Phosphoribosyl-N-formylglycinamide + L-Glutamine + H2O <=> ADP + Orthophosphate + 2-(Formamido)-N1-(5'-phosphoribosyl)acetamidine + L-Glutamate (R04463, EC 6.3.5.3). Catalysed by phosphoribosylformylglycinamidine synthase: X808_20720.
(5) 2-(Formamido)-N1-(5'-phosphoribosyl)acetamidine => Aminoimidazole ribotide. ATP + 2-(Formamido)-N1-(5'-phosphoribosyl)acetamidine <=> ADP + Orthophosphate + Aminoimidazole ribotide (R04208, EC 6.3.3.1). Catalysed by phosphoribosylformylglycinamidine cyclo-ligase: X808_16140.
(6) Aminoimidazole ribotide => 5-Carboxyamino-1-(5-phospho-D-ribosyl)imidazole. ATP + Aminoimidazole ribotide + HCO3- <=> ADP + Orthophosphate + 5-Carboxyamino-1-(5-phospho-D-ribosyl)imidazole (R07404, EC 6.3.4.18). Catalysed by 5-(carboxyamino)imidazole ribonucleotide synthase: X808_10110.
(7) 5-Carboxyamino-1-(5-phospho-D-ribosyl)imidazole <=> 1-(5-Phospho-D-ribosyl)-5-amino-4-imidazolecarboxylate (R07405, EC 5.4.99.18). Catalysed by 5-(carboxyamino)imidazole ribonucleotide mutase: X808_10130.
(8) 1-(5-Phospho-D-ribosyl)-5-amino-4-imidazolecarboxylate <=> 1-(5'-Phosphoribosyl)-5-amino-4-(N-succinocarboxamide)-imidazole. ATP + 1-(5-Phospho-D-ribosyl)-5-amino-4-imidazolecarboxylate + L-Aspartate <=> ADP + Orthophosphate + 1-(5'-Phosphoribosyl)-5-amino-4-(N-succinocarboxamide)-imidazole (R04591, EC 6.3.2.6). Catalysed by phosphoribosylaminoimidazole-succinocarboxamide synthase: X808_2480.
(9) 1-(5'-Phosphoribosyl)-5-amino-4-(N-succinocarboxamide)-imidazole <=> 1-(5'-Phosphoribosyl)-5-amino-4-imidazolecarboxamide. 1-(5'-Phosphoribosyl)-5-amino-4-(N-succinocarboxamide)-imidazole <=> Fumarate + 1-(5'-Phosphoribosyl)-5-amino-4-imidazolecarboxamide (R04559, EC 4.3.2.2). Catalysed by adenylosuccinate lyase: X808_12400.
(10) 1-(5'-Phosphoribosyl)-5-amino-4-imidazolecarboxamide => 1-(5'-Phosphoribosyl)-5-formamido-4-imidazolecarboxamide. 10-Formyltetrahydrofolate + 1-(5'-Phosphoribosyl)-5-amino-4-imidazolecarboxamide <=> Tetrahydrofolate + 1-(5'-Phosphoribosyl)-5-formamido-4-imidazolecarboxamide (R04560, EC 2.1.2.3). Catalysed by phosphoribosylaminoimidazolecarboxamide formyltransferase / IMP cyclohydrolase: X808_7390.
(11) 1-(5'-Phosphoribosyl)-5-formamido-4-imidazolecarboxamide <=> IMP. IMP + H2O <=> 1-(5'-Phosphoribosyl)-5-formamido-4-imidazolecarboxamide (R01127, EC 3.5.4.10). Catalysed by phosphoribosylaminoimidazolecarboxamide formyltransferase / IMP cyclohydrolase: X808_7390.

Guanine ribonucleotide biosynthesis, IMP => GDP,GTP (module M00050, complete in this genome):
(1) IMP => Xanthosine 5'-phosphate. IMP + NAD+ + H2O <=> Xanthosine 5'-phosphate + NADH + H+ (R01130, EC 1.1.1.205). Catalysed by IMP dehydrogenase: X808_9650.
(2) Xanthosine 5'-phosphate => GMP. ATP + Xanthosine 5'-phosphate + Ammonia <=> AMP + Diphosphate + GMP (R01230, EC 6.3.5.2). Catalysed by GMP synthase (glutamine-hydrolysing): X808_9680. Alternatively: ATP + Xanthosine 5'-phosphate + L-Glutamine + H2O <=> AMP + Diphosphate + GMP + L-Glutamate (R01231, EC 6.3.5.2). Catalysed by GMP synthase (glutamine-hydrolysing): X808_9680.
(3) GMP <=> GDP. ATP + GMP <=> ADP + GDP (R00332, EC 2.7.4.8). Catalysed by guanylate kinase: X808_5520.
(4) GDP <=> GTP. ATP + GDP <=> ADP + GTP (R00330, EC 2.7.4.6). Catalysed by nucleoside-diphosphate kinase: X808_7440.

Adenine ribonucleotide biosynthesis, IMP => ADP,ATP (module M00049, complete in this genome):
(1) IMP => N6-(1,2-Dicarboxyethyl)-AMP. GTP + IMP + L-Aspartate <=> GDP + Orthophosphate + N6-(1,2-Dicarboxyethyl)-AMP (R01135, EC 6.3.4.4). Catalysed by adenylosuccinate synthase: X808_6950.
(2) N6-(1,2-Dicarboxyethyl)-AMP => AMP. N6-(1,2-Dicarboxyethyl)-AMP <=> Fumarate + AMP (R01083, EC 4.3.2.2). Catalysed by adenylosuccinate lyase: X808_12400.
(3) AMP <=> ADP. ATP + AMP <=> 2 ADP (R00127, EC 2.7.4.3). Catalysed by adenylate kinase: X808_4950.
(4) ADP <=> ATP. ATP + NDP <=> ADP + Nucleoside triphosphate (R00331, EC 2.7.4.6). Catalysed by nucleoside-diphosphate kinase: X808_7440.

Deoxyribonucleotide biosynthesis, ADP/GDP/CDP/UDP => dATP/dGTP/dCTP/dUTP (module M00053, complete in this genome):
(1) ADP => dADP. dADP + Thioredoxin disulfide + H2O <=> Thioredoxin + ADP (R02017, EC 1.17.4.1). Catalysed by ribonucleoside-diphosphate reductase alpha chain: X808_10890, X808_4120; ribonucleoside-diphosphate reductase beta chain: X808_10880, X808_4130.
(2) dADP <=> dATP. ATP + dADP <=> ADP + dATP (R01137, EC 2.7.4.6). Catalysed by nucleoside-diphosphate kinase: X808_7440.
(3) New starting compound: GDP => dGDP. dGDP + Thioredoxin disulfide + H2O <=> GDP + Thioredoxin (R02019, EC 1.17.4.1). Catalysed by ribonucleoside-diphosphate reductase alpha chain: X808_10890, X808_4120; ribonucleoside-diphosphate reductase beta chain: X808_10880, X808_4130.
(4) dGDP <=> dGTP. ATP + dGDP <=> ADP + dGTP (R01857, EC 2.7.4.6). Catalysed by nucleoside-diphosphate kinase: X808_7440.
(5) New starting compound: CDP => dCDP. dCDP + Thioredoxin disulfide + H2O <=> Thioredoxin + CDP (R02024, EC 1.17.4.1). Catalysed by ribonucleoside-diphosphate reductase alpha chain: X808_10890, X808_4120; ribonucleoside-diphosphate reductase beta chain: X808_10880, X808_4130.
(6) dCDP => dCTP. ATP + dCDP <=> ADP + dCTP (R02326, EC 2.7.4.6). Catalysed by nucleoside-diphosphate kinase: X808_7440.
(7) New starting compound: UDP => dUDP. dUDP + Thioredoxin disulfide + H2O <=> Thioredoxin + UDP (R02018, EC 1.17.4.1). Catalysed by ribonucleoside-diphosphate reductase alpha chain: X808_10890, X808_4120; ribonucleoside-diphosphate reductase beta chain: X808_10880, X808_4130.
(8) dUDP => dUTP. ATP + dUDP <=> ADP + dUTP (R02331, EC 2.7.4.6). Catalysed by nucleoside-diphosphate kinase: X808_7440.

Adenine ribonucleotide degradation, AMP => Urate (module M00958, partly present):
(1) AMP => IMP. Reaction R00181. No gene is listed for this step.
(2) IMP => Inosine. IMP + H2O <=> Inosine + Orthophosphate (R01126, EC 3.1.3.5). Catalysed by 5'/3'-nucleotidase: X808_18290; 5'-nucleotidase / UDP-sugar diphosphatase: X808_10030.
(3) From the substrate of step 1: AMP => Adenosine. AMP + H2O <=> Adenosine + Orthophosphate (R00183, EC 3.1.3.5). Catalysed by 5'/3'-nucleotidase: X808_18290; 5'-nucleotidase / UDP-sugar diphosphatase: X808_10030.
(4) Adenosine => Inosine. Adenosine + H2O <=> Inosine + Ammonia (R01560, EC 3.5.4.4). Catalysed by purine-nucleoside/S-methyl-5'-thioadenosine phosphorylase / adenosine deaminase: X808_11160.
(5) Inosine <=> Hypoxanthine. Inosine + Orthophosphate <=> Hypoxanthine + alpha-D-Ribose 1-phosphate (R01863, EC 2.4.2.1). Catalysed by purine-nucleoside phosphorylase: X808_15450; purine-nucleoside/S-methyl-5'-thioadenosine phosphorylase / adenosine deaminase: X808_11160.
(6) Hypoxanthine => Xanthine. Reaction R01768 or R01769. No gene is listed for this step.
(7) Xanthine => Urate. Reaction R02103 or R02107. No gene is listed for this step.

Guanine ribonucleotide degradation, GMP => Urate (module M00959, partly present):
(1) GMP => Guanosine. GMP + H2O <=> Guanosine + Orthophosphate (R01227, EC 3.1.3.5). Catalysed by 5'/3'-nucleotidase: X808_18290; 5'-nucleotidase / UDP-sugar diphosphatase: X808_10030.
(2) Guanosine <=> Guanine. Guanosine + Orthophosphate <=> Guanine + alpha-D-Ribose 1-phosphate (R02147, EC 2.4.2.1). Catalysed by purine-nucleoside phosphorylase: X808_15450; purine-nucleoside/S-methyl-5'-thioadenosine phosphorylase / adenosine deaminase: X808_11160.
(3) Guanine => Xanthine. Reaction R01676. No gene is listed for this step.
(4) Xanthine => Urate. Reaction R02103 or R02107. No gene is listed for this step.

Further reactions:
* (S)-Allantoin <=> Allantoate. (S)-Allantoin + H2O <=> Allantoate (R02425, EC 3.5.2.5). Catalysed by allantoinase: X808_12950, X808_13060.
* D-Ribose 5-phosphate => 5-Phospho-alpha-D-ribose 1-diphosphate. ATP + D-Ribose 5-phosphate <=> AMP + 5-Phospho-alpha-D-ribose 1-diphosphate (R01049, EC 2.7.6.1). Catalysed by ribose-phosphate pyrophosphokinase: X808_8560.
* 1-(5'-Phosphoribosyl)-5-amino-4-imidazolecarboxamide <=> 5-Amino-4-imidazolecarboxyamide. 1-(5'-Phosphoribosyl)-5-amino-4-imidazolecarboxamide + Diphosphate <=> 5-Amino-4-imidazolecarboxyamide + 5-Phospho-alpha-D-ribose 1-diphosphate (R04378, EC 2.4.2.7). Catalysed by adenine phosphoribosyltransferase: X808_7170.
* AMP => Adenine. AMP + H2O <=> Adenine + D-Ribose 5-phosphate (R00182, EC 3.2.2.4). Catalysed by pyrimidine/purine-5'-nucleotide nucleosidase: X808_15800.
* Hypoxanthine => IMP. IMP + Diphosphate <=> Hypoxanthine + 5-Phospho-alpha-D-ribose 1-diphosphate (R01132, EC 2.4.2.8). Catalysed by hypoxanthine phosphoribosyltransferase: X808_11290.
* Adenine <=> Deoxyadenosine. Deoxyadenosine + Orthophosphate <=> Adenine + 2-Deoxy-D-ribose 1-phosphate (R02557, EC 2.4.2.1). Catalysed by purine-nucleoside phosphorylase: X808_15450.
* dAMP <=> dADP. ATP + dAMP <=> ADP + dADP (R01547, EC 2.7.4.3). Catalysed by adenylate kinase: X808_4950.
* dAMP <=> Deoxyadenosine. dAMP + H2O <=> Deoxyadenosine + Orthophosphate (R02088, EC 3.1.3.5). Catalysed by 5'/3'-nucleotidase: X808_18290; 5'-nucleotidase / UDP-sugar diphosphatase: X808_10030.
* Deoxyinosine <=> Hypoxanthine. Deoxyinosine + Orthophosphate <=> Hypoxanthine + 2-Deoxy-D-ribose 1-phosphate (R02748, EC 2.4.2.1). Catalysed by purine-nucleoside phosphorylase: X808_15450.
* AMP <=> Adenine. AMP + Diphosphate <=> Adenine + 5-Phospho-alpha-D-ribose 1-diphosphate (R00190, EC 2.4.2.7). Catalysed by adenine phosphoribosyltransferase: X808_7170.
* Inosine => Hypoxanthine. Inosine + H2O <=> Hypoxanthine + D-Ribose (R01770, EC 3.2.2.2). Catalysed by inosine/uridine nucleosidase: X808_21170.
* Adenosine <=> Adenine. Adenosine + Orthophosphate <=> Adenine + alpha-D-Ribose 1-phosphate (R01561, EC 2.4.2.1). Catalysed by purine-nucleoside phosphorylase: X808_15450; purine-nucleoside/S-methyl-5'-thioadenosine phosphorylase / adenosine deaminase: X808_11160.
* Xanthine => Xanthosine 5'-phosphate. Xanthosine 5'-phosphate + Diphosphate <=> Xanthine + 5-Phospho-alpha-D-ribose 1-diphosphate (R02142, EC 2.4.2.22, 2.4.2.8). Catalysed by hypoxanthine phosphoribosyltransferase: X808_11290; xanthine phosphoribosyltransferase: X808_5510.
* Xanthosine 5'-phosphate => Xanthosine. Xanthosine 5'-phosphate + H2O <=> Xanthosine + Orthophosphate (R02719, EC 3.1.3.5). Catalysed by 5'/3'-nucleotidase: X808_18290; 5'-nucleotidase / UDP-sugar diphosphatase: X808_10030.
* Xanthosine <=> Xanthine. Xanthosine + Orthophosphate <=> Xanthine + alpha-D-Ribose 1-phosphate (R02297, EC 2.4.2.1). Catalysed by purine-nucleoside phosphorylase: X808_15450.
* Allantoate => (S)-Ureidoglycine. Allantoate + H2O <=> (S)-Ureidoglycine + Ammonia + CO2 (R02423, EC 3.5.3.9). Catalysed by allantoate deiminase: X808_12960.
* (S)-Ureidoglycine => (S)-Ureidoglycolate. (S)-Ureidoglycine + H2O <=> (S)-Ureidoglycolate + Ammonia (R05554, EC 3.5.3.26). Catalysed by (S)-ureidoglycine aminohydrolase: X808_13030.
* (S)-Ureidoglycolate => Oxalureate. (S)-Ureidoglycolate + NAD+ <=> Oxalureate + NADH + H+ (R02935, EC 1.1.1.350). Catalysed by ureidoglycolate dehydrogenase (NAD+): X808_13020.
* Carbamoyl phosphate => HCO3- + Ammonia. ATP + Ammonia + HCO3- <=> ADP + Carbamoyl phosphate + H2O (R00150, EC 2.7.2.2). Catalysed by carbamate kinase: X808_13000.
* (S)-Ureidoglycolate => Oxalureate. (S)-Ureidoglycolate + NADP+ <=> Oxalureate + NADPH + H+ (R02936, EC 1.1.1.154). Catalysed by ureidoglycolate dehydrogenase (NAD+): X808_13020.
* (S)-Ureidoglycine => Glycine + Oxalureate. (S)-Ureidoglycine + Glyoxylate <=> Glycine + Oxalureate (R10908, EC 2.6.1.112). Catalysed by (S)-ureidoglycine---glyoxylate transaminase: X808_12920.
* P1,P4-Bis(5'-adenosyl)tetraphosphate => ADP. P1,P4-Bis(5'-adenosyl)tetraphosphate + H2O <=> 2 ADP (R00125, EC 3.6.1.41). Catalysed by bis(5'-nucleosyl)-tetraphosphatase (symmetrical): X808_11650.
* ATP => AMP. ATP + H2O <=> AMP + Diphosphate (R00087, EC 3.6.1.9). Catalysed by nucleoside triphosphate diphosphatase: X808_10830.
* ATP => 3',5'-Cyclic AMP. ATP <=> 3',5'-Cyclic AMP + Diphosphate (R00089, EC 4.6.1.1). Catalysed by adenylate cyclase, class 1: X808_5540.
* 3',5'-Cyclic AMP => AMP. 3',5'-Cyclic AMP + H2O <=> AMP (R00191, EC 3.1.4.53). Catalysed by 3',5'-cyclic-AMP phosphodiesterase: X808_2290.
* ATP => dATP. ATP + Formate <=> dATP + CO2 + H2O (R11634, EC 1.1.98.6). Catalysed by ribonucleoside-triphosphate reductase (formate): X808_4530.
* Guanine => GMP. GMP + Diphosphate <=> Guanine + 5-Phospho-alpha-D-ribose 1-diphosphate (R01229, EC 2.4.2.22, 2.4.2.8). Catalysed by hypoxanthine phosphoribosyltransferase: X808_11290; xanthine phosphoribosyltransferase: X808_5510.
* dGTP => dGMP. dGTP + H2O <=> dGMP + Diphosphate (R01855, EC 3.6.1.-). Catalysed by XTP/dITP diphosphohydrolase: X808_11920.
* dGMP <=> Deoxyguanosine. dGMP + H2O <=> Deoxyguanosine + Orthophosphate (R01968, EC 3.1.3.5). Catalysed by 5'/3'-nucleotidase: X808_18290; 5'-nucleotidase / UDP-sugar diphosphatase: X808_10030.
* dGMP <=> dGDP. ATP + dGMP <=> ADP + dGDP (R02090, EC 2.7.4.8). Catalysed by guanylate kinase: X808_5520.
* N6-Succino-2-amino-2'-deoxyadenylate => dZMP. N6-Succino-2-amino-2'-deoxyadenylate <=> dZMP + Fumarate (R12851, EC 4.3.2.2). Catalysed by adenylosuccinate lyase: X808_12400.
* dZMP => dZDP. dZMP + ATP <=> dZDP + ADP (R12852, EC 2.7.4.8). Catalysed by guanylate kinase: X808_5520.
* dZDP => dZTP. dZDP + ATP <=> dZTP + ADP (R12853, EC 2.7.4.6). Catalysed by nucleoside-diphosphate kinase: X808_7440.
* Deoxyguanosine <=> Guanine. Deoxyguanosine + Orthophosphate <=> Guanine + 2-Deoxy-D-ribose 1-phosphate (R01969, EC 2.4.2.1). Catalysed by purine-nucleoside phosphorylase: X808_15450.
* dGTP => Deoxyguanosine. dGTP + H2O <=> Deoxyguanosine + Triphosphate (R01856, EC 3.1.5.1). Catalysed by dGTPase: X808_7500.
* GTP => GMP. GTP + H2O <=> GMP + Diphosphate (R00426, EC 3.6.1.9). Catalysed by nucleoside triphosphate diphosphatase: X808_10830.
* GTP => Guanosine 3'-diphosphate 5'-triphosphate. ATP + GTP <=> AMP + Guanosine 3'-diphosphate 5'-triphosphate (R00429, EC 2.7.6.5). Catalysed by GTP pyrophosphokinase: X808_13740; GTP diphosphokinase / guanosine-3',5'-bis(diphosphate) 3'-diphosphatase: X808_2900.
* Guanosine 3'-diphosphate 5'-triphosphate <=> Guanosine 3',5'-bis(diphosphate). Guanosine 3'-diphosphate 5'-triphosphate + H2O <=> Guanosine 3',5'-bis(diphosphate) + Orthophosphate (R03409, EC 3.6.1.11, 3.6.1.40). Catalysed by exopolyphosphatase / guanosine-5'-triphosphate,3'-diphosphate pyrophosphatase: X808_11480.
* Guanosine 3',5'-bis(diphosphate) <=> GDP. Guanosine 3',5'-bis(diphosphate) + H2O <=> GDP + Diphosphate (R00336, EC 3.1.7.2). Catalysed by GTP diphosphokinase / guanosine-3',5'-bis(diphosphate) 3'-diphosphatase: X808_2900.
* GTP => 3',5'-Cyclic GMP. GTP <=> 3',5'-Cyclic GMP + Diphosphate (R00434, EC 4.6.1.1). Catalysed by adenylate cyclase, class 1: X808_5540.
* GTP => dGTP. GTP + Formate <=> dGTP + CO2 + H2O (R11633, EC 1.1.98.6). Catalysed by ribonucleoside-triphosphate reductase (formate): X808_4530.
* IDP <=> ITP. ATP + IDP <=> ADP + ITP (R00722, EC 2.7.4.6). Catalysed by nucleoside-diphosphate kinase: X808_7440.
* ITP => IMP. ITP + H2O <=> IMP + Diphosphate (R00720, EC 3.6.1.66). Catalysed by XTP/dITP diphosphohydrolase: X808_11920; nucleoside triphosphate diphosphatase: X808_10830.
* ADP-ribose => D-Ribose 5-phosphate. ADP-ribose + H2O <=> AMP + D-Ribose 5-phosphate (R01054, EC 3.6.1.13, 3.6.1.-). Catalysed by ADP-ribose diphosphatase: X808_2400; ADP compounds hydrolase: X808_17740.
* XTP => Xanthosine 5'-phosphate. XTP + H2O <=> Xanthosine 5'-phosphate + Diphosphate (R02720, EC 3.6.1.66). Catalysed by XTP/dITP diphosphohydrolase: X808_11920.
* dIDP <=> dITP. ATP + dIDP <=> ADP + dITP (R03530, EC 2.7.4.6). Catalysed by nucleoside-diphosphate kinase: X808_7440.
* dITP => 2'-Deoxyinosine 5'-phosphate. dITP + H2O <=> 2'-Deoxyinosine 5'-phosphate + Diphosphate (R03531, EC 3.6.1.66). Catalysed by XTP/dITP diphosphohydrolase: X808_11920.
* 2',3'-Cyclic AMP => 3'-AMP. 2',3'-Cyclic AMP + H2O <=> 3'-AMP (R03537, EC 3.1.4.16). Catalysed by 2',3'-cyclic-nucleotide 2'-phosphodiesterase / 3'-nucleotidase: X808_10440, X808_20300.
* 3'-AMP => Adenosine. 3'-AMP + H2O <=> Adenosine + Orthophosphate (R01562, EC 3.1.3.6). Catalysed by 2',3'-cyclic-nucleotide 2'-phosphodiesterase / 3'-nucleotidase: X808_10440, X808_20300; 5'/3'-nucleotidase: X808_18290.
* 2',3'-Cyclic GMP => Guanosine 3'-phosphate. 2',3'-Cyclic GMP + H2O <=> Guanosine 3'-phosphate (R05135, EC 3.1.4.16). Catalysed by 2',3'-cyclic-nucleotide 2'-phosphodiesterase / 3'-nucleotidase: X808_10440, X808_20300.
* Guanosine 3'-phosphate => Guanosine. Guanosine 3'-phosphate + H2O <=> Guanosine + Orthophosphate (R02148, EC 3.1.3.6). Catalysed by 2',3'-cyclic-nucleotide 2'-phosphodiesterase / 3'-nucleotidase: X808_10440, X808_20300; 5'/3'-nucleotidase: X808_18290.
* Sulfate => Adenylyl sulfate. ATP + Sulfate <=> Diphosphate + Adenylyl sulfate (R00529, EC 2.7.7.4). Catalysed by sulfate adenylyltransferase subunit 1: X808_12230; sulfate adenylyltransferase subunit 2: X808_12220.

Modules complete in this genome:
* De novo purine biosynthesis, PRPP + glutamine => IMP (M00048)
* Adenine ribonucleotide biosynthesis, IMP => ADP,ATP (M00049)
* Guanine ribonucleotide biosynthesis, IMP => GDP,GTP (M00050)
* Deoxyribonucleotide biosynthesis, ADP/GDP/CDP/UDP => dATP/dGTP/dCTP/dUTP (M00053)
* PRPP biosynthesis, ribose-5P => PRPP (M00005)
